KBase model GCF_000014725.1: Reactions with no subsystem (part 1 of 2)
Organism: Syntrophomonas wolfei subsp. wolfei str. Goettingen G311
223 reactions and 165 genes.

- ATP + CoA + fa6 => PPi + AMP + fa6coa in the cytosol. FACOAL160(ISO) (EC 6.2.1.3), encoded by SWOL_RS05860 and SWOL_RS06050.
- fa6coa + 1-isohexadecanoyl-sn-glycerol 3-phosphate => CoA + H+ + 1,2-diisohexadecanoyl-sn-glycerol 3-phosphate in the cytosol. isohexadecanoyl-1-acylglycerol-3-phosphate O-acyltransferase (EC 2.3.1.51), encoded by SWOL_RS06960.
- CTP + 1,2-diisohexadecanoyl-sn-glycerol 3-phosphate <=> PPi + H+ + CDP-1,2-diisohexadecanoylglycerol in the cytosol. isohexadecanoyl-phosphatidate cytidylyltransferase (EC 2.7.7.41), encoded by SWOL_RS04475.
- L-Serine + CDP-1,2-diisohexadecanoylglycerol => CMP + 2 H+ + Diisohexadecanoylphosphatidylserine in the cytosol. isohexadecanoyl-CDPdiacylglycerol-serine O-phosphatidyltransferase (EC 2.7.8.8), encoded by SWOL_RS05235.
- 2 H+ + Diisohexadecanoylphosphatidylserine <=> CO2 + Diisohexadecanoylphosphatidylethanolamine in the cytosol. isohexadecanoyl-phosphatidylserine decarboxylase (EC 4.1.1.65), encoded by SWOL_RS08525.
- Glycerol-3-phosphate + CDP-1,2-diisohexadecanoylglycerol <=> CMP + Diisohexadecanoylphosphatidylglycerophosphate in the cytosol. isohexadecanoyl-CDPdiacylglycerol:sn-glycerol-3-phosphate 3-phosphatidyltransferase (EC 2.7.8.5), encoded by SWOL_RS06480.
- ATP + 1,2-Diisohexadecanoyl-sn-glycerol <=> ADP + 1,2-diisohexadecanoyl-sn-glycerol 3-phosphate in the cytosol. isohexadecanoyl-Diacylglycerol kinase (EC 2.7.1.107), encoded by SWOL_RS08095.
- Glycerol-3-phosphate + fa6coa => CoA + 1-isohexadecanoyl-sn-glycerol 3-phosphate in the cytosol. isohexadecanoyl-glycerol-3-phosphate O-acyltransferase (EC 2.3.1.15), encoded by SWOL_RS06855 and SWOL_RS03895.
- CoA + 2 H+ + 14-methyl-pentadecanoyl-ACP <=> fa6coa + ACP in the cytosol. 14-methyl-pentadecanoyl-ACP:[acyl-carrier-protein] transferase (EC 2.3.1.0), encoded by SWOL_RS09570.
- CoA + Myristoyl-ACP <=> Myristoyl-CoA + ACP in the cytosol. [Acyl-carrier-protein] acetyltransferase, encoded by SWOL_RS09570.
- Glycerol-3-phosphate + Myristoyl-CoA => CoA + 1-tetradecanoyl-sn-glycerol 3-phosphate in the cytosol. myristoyl-glycerol-3-phosphate O-acyltransferase (EC 2.3.1.15), encoded by SWOL_RS06855 and SWOL_RS03895.
- H+ + Myristoyl-CoA + 1-tetradecanoyl-sn-glycerol 3-phosphate => CoA + 1,2-ditetradecanoyl-sn-glycerol 3-phosphate in the cytosol. myristoyl-1-acylglycerol-3-phosphate O-acyltransferase (EC 2.3.1.51), encoded by SWOL_RS06960.
- CoA + H+ + Octodecanoyl-ACP <=> strcoa + ACP in the cytosol. stearyl-ACP:[acyl-carrier-protein] transferase (EC 2.3.1.3), encoded by SWOL_RS09570.
- H+ + strcoa + 1-octadecanoyl-sn-glycerol 3-phosphate => CoA + 1,2-dioctadecanoyl-sn-glycerol 3-phosphate in the cytosol. stearoyl-1-acylglycerol-3-phosphate O-acyltransferase (EC 2.3.1.51), encoded by SWOL_RS06960.
- CoA + 2 H+ + 13-methyl-tetra-decanoyl-ACP <=> fa3coa + ACP in the cytosol. 13-methyl-tetra-decanoyl-ACP:[acyl-carrier-protein] transferase (EC 2.3.1.0), encoded by SWOL_RS09570.
- Glycerol-3-phosphate + fa3coa => CoA + 1-isopentadecanoyl-sn-glycerol 3-phosphate in the cytosol. isopentadecanoyl-glycerol-3-phosphate O-acyltransferase (EC 2.3.1.15), encoded by SWOL_RS06855 and SWOL_RS03895.
- fa3coa + 1-isopentadecanoyl-sn-glycerol 3-phosphate => CoA + H+ + 1,2-diisopentadecanoyl-sn-glycerol 3-phosphate in the cytosol. isopentadecanoyl-1-acylglycerol-3-phosphate O-acyltransferase (EC 2.3.1.51), encoded by SWOL_RS06960.
- ATP + 1,2-Diisopentadecanoyl-sn-glycerol <=> ADP + 1,2-diisopentadecanoyl-sn-glycerol 3-phosphate in the cytosol. isopentadecanoyl-Diacylglycerol kinase (EC 2.7.1.107), encoded by SWOL_RS08095.
- CTP + 1,2-diisopentadecanoyl-sn-glycerol 3-phosphate <=> PPi + H+ + CDP-1,2-diisopentadecanoylglycerol in the cytosol. isopentadecanoyl-phosphatidate cytidylyltransferase (EC 2.7.7.41), encoded by SWOL_RS04475.
- Glycerol-3-phosphate + CDP-1,2-diisopentadecanoylglycerol <=> CMP + Diisopentadecanoylphosphatidylglycerophosphate in the cytosol. isopentadecanoyl-CDPdiacylglycerol:sn-glycerol-3-phosphate 3-phosphatidyltransferase (EC 2.7.8.5), encoded by SWOL_RS06480.
- L-Serine + CDP-1,2-diisopentadecanoylglycerol => CMP + 2 H+ + Diisopentadecanoylphosphatidylserine in the cytosol. isopentadecanoyl-CDPdiacylglycerol-serine O-phosphatidyltransferase (EC 2.7.8.8), encoded by SWOL_RS05235.
- 2 H+ + Diisopentadecanoylphosphatidylserine <=> CO2 + Diisopentadecanoylphosphatidylethanolamine in the cytosol. isopentadecanoyl-phosphatidylserine decarboxylase (EC 4.1.1.65), encoded by SWOL_RS08525.
- 2-Methylbutyryl-CoA + ACP <=> CoA + H+ + 2-methylbutyryl-ACP in the cytosol. 2-methylbutanoyl-CoA:[acyl-carrier-protein] transferase (EC 2.3.1.0), encoded by SWOL_RS09570.
- Malonyl-acyl-carrierprotein- + 2-methylbutyryl-ACP => CO2 + ACP + 4-methyl-3-oxo-hexanoyl-ACP in the cytosol. 4-methyl-3-oxo-hexanoyl-ACP:malonyl-[acyl-carrier-protein] C-acyltransferase (decarboxylating) (EC 2.3.1.0), encoded by SWOL_RS09580 and SWOL_RS09555.
- Isobutyryl-CoA + ACP <=> CoA + H+ + isobutyryl-ACP in the cytosol. 2-methylpropionyl-CoA:[acyl-carrier-protein] transferase (EC 2.3.1.0), encoded by SWOL_RS09570.
- Malonyl-acyl-carrierprotein- + isobutyryl-ACP => CO2 + ACP + 4-methyl-3-oxo-pentanoyl-ACP in the cytosol. 2-methylpropionyl-ACP:malonyl-[acyl-carrier-protein] C-acyltransferase (decarboxylating) (EC 2.3.1.0), encoded by SWOL_RS09580 and SWOL_RS09555.
- CoA + 2 H+ + 14-methyl-hexa-decanoyl-ACP <=> fa12coa + ACP in the cytosol. 14-methyl-hexa-decanoyl-ACP:[acyl-carrier-protein] transferase (EC 2.3.1.0), encoded by SWOL_RS09570.
- fa12coa + 1-anteisoheptadecanoyl-sn-glycerol 3-phosphate => CoA + H+ + 1,2-dianteisoheptadecanoyl-sn-glycerol 3-phosphate in the cytosol. anteisoheptadecanoyl-1-acylglycerol-3-phosphate O-acyltransferase (EC 2.3.1.51), encoded by SWOL_RS06960.
- ATP + 1,2-Dianteisoheptadecanoyl-sn-glycerol <=> ADP + 1,2-dianteisoheptadecanoyl-sn-glycerol 3-phosphate in the cytosol. anteisoheptadecanoyl-Diacylglycerol kinase (EC 2.7.1.107), encoded by SWOL_RS08095.
- CTP + 1,2-dianteisoheptadecanoyl-sn-glycerol 3-phosphate <=> PPi + H+ + CDP-1,2-dianteisoheptadecanoylglycerol in the cytosol. anteisoheptadecanoyl-phosphatidate cytidylyltransferase (EC 2.7.7.41), encoded by SWOL_RS04475.
- L-Serine + CDP-1,2-dianteisoheptadecanoylglycerol => CMP + 2 H+ + Dianteisoheptadecanoylphosphatidylserine in the cytosol. anteisoheptadecanoyl-CDPdiacylglycerol-serine O-phosphatidyltransferase (EC 2.7.8.8), encoded by SWOL_RS05235.
- 2 H+ + Dianteisoheptadecanoylphosphatidylserine <=> CO2 + Dianteisoheptadecanoylphosphatidylethanolamine in the cytosol. anteisoheptadecanoyl-phosphatidylserine decarboxylase (EC 4.1.1.65), encoded by SWOL_RS08525.
- 41.2914 ATP + 0.00793966 NAD + 0.00793966 NADP + 0.00793966 CoA + 0.00793966 FAD + 0.00793966 Pyridoxal phosphate + 0.00793966 S-Adenosyl-L-methionine + 0.261005 L-Glutamate + 0.00793966 Heme + 0.00793966 Mn2+ + 0.409331 Glycine + 0.00793966 Zn2+ + 0.267561 L-Alanine + 0.0424026 GTP + 0.323695 L-Lysine + 0.148326 L-Aspartate + 0.00793966 GSH + 0.00793966 Sulfate + 0.193398 L-Arginine + 0.0261242 CTP + 0.261005 L-Glutamine + 0.216753 L-Serine + 0.00793966 TPP + 0.00793966 Cu2+ + 0.113498 L-Methionine + 0.0282247 UTP + 0.00793966 Ca2+ + 0.0544956 L-Tryptophan + 0.176189 L-Phenylalanine + 41.257 H+ + 0.11104 L-Tyrosine + 0.056954 L-Cysteine + 0.00793966 Tetrahydrofolate + 0.00793966 Cl- + 0.34746 L-Leucine + 0.014808 dATP + 0.00793966 Putrescine + 0.0819482 L-Histidine + 0.161028 L-Proline + 0.148326 L-Asparagine + 0.00793966 Co2+ + 0.307716 L-Valine + 0.186842 L-Threonine + 0.00793966 Calomide + 0.00793966 10-Formyltetrahydrofolate + 0.00793966 K+ + 0.00793966 Riboflavin + 0.0120668 dGTP + 0.00793966 Mg + 0.00793966 Spermidine + 0.270429 L-Isoleucine + 0.00793966 5-Methyltetrahydrofolate + 0.0120668 dCTP + 0.014808 TTP + 0.00793966 Siroheme + 0.00180606 Bactoprenyl diphosphate + 0.00793966 Fe2+ + 0.00793966 fe3 + 0.00180606 tcam + 0.00793966 ACP + 0.00793966 2-Demethylmenaquinone 8 + 0.00793966 Menaquinone 8 + 0.00858713 phosphatidylethanolamine dioctadecanoyl + 0.00858713 Phosphatidylglycerol dioctadecanoyl + 0.00793966 Ubiquinone-8 + 0.00180606 Peptidoglycan polymer (n subunits) + 0.00180606 glycerol teichoic acid (n=45), linked, unsubstituted + 0.00180606 glycerol teichoic acid (n=45), linked, D-ala substituted + 0.00180606 glycerol teichoic acid (n=45), linked, glucose substituted + 0.00858713 Diisoheptadecanoylphosphatidylethanolamine + 0.00858713 Dianteisoheptadecanoylphosphatidylethanolamine + 0.00858713 Diisoheptadecanoylphosphatidylglycerol + 0.00858713 Dianteisoheptadecanoylphosphatidylglycerol + 0.00180606 Stearoyllipoteichoic acid (n=24), linked, unsubstituted + 0.00180606 Isoheptadecanoyllipoteichoic acid (n=24), linked, unsubstituted + 0.00180606 Anteisoheptadecanoyllipoteichoic acid (n=24), linked, unsubstituted + 0.00180606 Stearoyllipoteichoic acid (n=24), linked, glucose substituted + 0.00180606 Isoheptadecanoyllipoteichoic acid (n=24), linked, glucose substituted + 0.00180606 Anteisoheptadecanoyllipoteichoic acid (n=24), linked, glucose substituted + 0.00180606 Stearoyllipoteichoic acid (n=24), linked, N-acetyl-D-glucosamine + 0.00180606 Isoheptadecanoyllipoteichoic acid (n=24), linked, N-acetyl-D-glucosamine + 0.00180606 Anteisoheptadecanoyllipoteichoic acid (n=24), linked, N-acetyl-D-glucosamine + 0.00180606 Stearoyllipoteichoic acid (n=24), linked, D-alanine substituted + 0.00180606 Isoheptadecanoyllipoteichoic acid (n=24), linked, D-alanine substituted + 0.00180606 Anteisoheptadecanoyllipoteichoic acid (n=24), linked, D-alanine substituted + 0.00858713 Stearoylcardiolipin (B. subtilis) + 0.00858713 Isoheptadecanoylcardiolipin (B. subtilis) + 0.00858713 Anteisoheptadecanoylcardiolipin (B. subtilis) + Protein biosynthesis + DNA replication + RNA transcription => 45.354 H2O + 41.257 ADP + 41.2491 Phosphate + 0.184896 PPi + 0.00793966 Dimethylbenzimidazole + 0.00793966 Cobinamide + Biomass + 0.00793966 apo-ACP + 0.00722423 Peptidoglycan polymer (n-1 subunits) in the cytosol. GramPositiveBiomass auto biomass, no gene assigned.
- Prenol-45n teichoic acid-glucose substituted + Peptidoglycan polymer (n-1 subunits) <=> H+ + Undecaprenylphosphate + glycerol teichoic acid (n=45), linked, glucose substituted in the cytosol. Teichoic acid (glucose substituted) export (EC 3.6.3.40), encoded by SWOL_RS00955.
- Prenol-45n teichoic acid + Peptidoglycan polymer (n-1 subunits) <=> H+ + Undecaprenylphosphate + glycerol teichoic acid (n=45), linked, unsubstituted in the cytosol. Teichoic acid (unsubstituted) export (EC 3.6.3.40), encoded by SWOL_RS00955.
- Prenol-45n teichoic acid-alanine substituted + Peptidoglycan polymer (n-1 subunits) <=> H+ + Undecaprenylphosphate + glycerol teichoic acid (n=45), linked, D-ala substituted in the cytosol. Teichoic acid (D-alanine substituted) export (EC 3.6.3.40), encoded by SWOL_RS00955.
- Undecaprenyl-diphospho-N-acetylmuramoyl--N-acetylglucosamine-L-ala-D-glu-meso-2-6-diaminopimeloyl-D-ala-D-ala + Peptidoglycan polymer (n-1 subunits) <=> Bactoprenyl diphosphate + Peptidoglycan polymer (n subunits) in the cytosol. Peptidoglycan subunit synthesis, encoded by SWOL_RS04640 and SWOL_RS05650.
- Glycerol-3-phosphate + CDP-1,2-dianteisoheptadecanoylglycerol <=> CMP + Dianteisoheptadecanoylphosphatidylglycerophosphate in the cytosol. anteisoheptadecanoyl-CDPdiacylglycerol:sn-glycerol-3-phosphate 3-phosphatidyltransferase (EC 2.7.8.5), encoded by SWOL_RS06480.
- H2O + Dianteisoheptadecanoylphosphatidylglycerophosphate => Phosphate + H+ + Dianteisoheptadecanoylphosphatidylglycerol in the cytosol. anteisoheptadecanoyl-Phosphatidylglycerophosphate phosphohydrolase (EC 3.1.3.27), no gene assigned.
- 2 Dianteisoheptadecanoylphosphatidylglycerol <=> Glycerol + Anteisoheptadecanoylcardiolipin (B. subtilis) in the cytosol. anteisoheptadecanoyl-cardiolipin synthase, encoded by SWOL_RS12705.
- 2 Phosphatidylglycerol dioctadecanoyl <=> Glycerol + Stearoylcardiolipin (B. subtilis) in the cytosol. stearoyl-cardiolipin synthase, encoded by SWOL_RS12705.
- 2 Diisoheptadecanoylphosphatidylglycerol <=> Glycerol + Isoheptadecanoylcardiolipin (B. subtilis) in the cytosol. isoheptadecanoyl-cardiolipin synthase, encoded by SWOL_RS12705.
- 2 Phosphatidylglycerol ditetradecanoyl <=> Glycerol + Myristoylcardiolipin (B. subtilis) in the cytosol. myristoyl-cardiolipin synthase, encoded by SWOL_RS12705.
- 2 Diisohexadecanoylphosphatidylglycerol <=> Glycerol + Isohexadecanoylcardiolipin (B. subtilis) in the cytosol. isohexadecanoyl-cardiolipin synthase, encoded by SWOL_RS12705.
- 2 Diisopentadecanoylphosphatidylglycerol <=> Glycerol + Isopentadecanoylcardiolipin (B. subtilis) in the cytosol. isopentadecanoyl-cardiolipin synthase, encoded by SWOL_RS12705.
- 2 Phosphatidylglycerol dihexadecanoyl <=> Glycerol + Palmitoylcardiolipin (B. subtilis) in the cytosol. palmitoyl-cardiolipin synthase, encoded by SWOL_RS12705.
- 2 Diisotetradecanoylphosphatidylglycerol <=> Glycerol + Isotetradecanoylcardiolipin (B. subtilis) in the cytosol. isotetradecanoyl-cardiolipin synthase, encoded by SWOL_RS12705.
- 2 Dianteisopentadecanoylphosphatidylglycerol <=> Glycerol + Anteisopentadecanoylcardiolipin (B. subtilis) in the cytosol. anteisopentadecanoyl-cardiolipin synthase, encoded by SWOL_RS12705.
- Glycerol-3-phosphate + fa12coa => CoA + 1-anteisoheptadecanoyl-sn-glycerol 3-phosphate in the cytosol. anteisoheptadecanoyl-glycerol-3-phosphate O-acyltransferase (EC 2.3.1.15), encoded by SWOL_RS06855 and SWOL_RS03895.
- CoA + 2 H+ + 12-methyl-tetra-decanoyl-ACP <=> fa4coa + ACP in the cytosol. 12-methyl-tetra-decanoyl-ACP:[acyl-carrier-protein] transferase (EC 2.3.1.0), encoded by SWOL_RS09570.
- Glycerol-3-phosphate + fa4coa => CoA + 1-anteisopentadecanoyl-sn-glycerol 3-phosphate in the cytosol. anteisopentadecanoyl-glycerol-3-phosphate O-acyltransferase (EC 2.3.1.15), encoded by SWOL_RS06855 and SWOL_RS03895.
- fa4coa + 1-anteisopentadecanoyl-sn-glycerol 3-phosphate => CoA + H+ + 1,2-dianteisopentadecanoyl-sn-glycerol 3-phosphate in the cytosol. anteisopentadecanoyl-1-acylglycerol-3-phosphate O-acyltransferase (EC 2.3.1.51), encoded by SWOL_RS06960.
- CTP + 1,2-dianteisopentadecanoyl-sn-glycerol 3-phosphate <=> PPi + H+ + CDP-1,2-dianteisopentadecanoylglycerol in the cytosol. anteisopentadecanoyl-phosphatidate cytidylyltransferase (EC 2.7.7.41), encoded by SWOL_RS04475.
- L-Serine + CDP-1,2-dianteisopentadecanoylglycerol => CMP + 2 H+ + Dianteisopentadecanoylphosphatidylserine in the cytosol. anteisopentadecanoyl-CDPdiacylglycerol-serine O-phosphatidyltransferase (EC 2.7.8.8), encoded by SWOL_RS05235.
- 2 H+ + Dianteisopentadecanoylphosphatidylserine <=> CO2 + Dianteisopentadecanoylphosphatidylethanolamine in the cytosol. anteisopentadecanoyl-phosphatidylserine decarboxylase (EC 4.1.1.65), encoded by SWOL_RS08525.
- Glycerol-3-phosphate + CDP-1,2-dianteisopentadecanoylglycerol <=> CMP + Dianteisopentadecanoylphosphatidylglycerophosphate in the cytosol. anteisopentadecanoyl-CDPdiacylglycerol:sn-glycerol-3-phosphate 3-phosphatidyltransferase (EC 2.7.8.5), encoded by SWOL_RS06480.
- ATP + 1,2-Dianteisopentadecanoyl-sn-glycerol <=> ADP + 1,2-dianteisopentadecanoyl-sn-glycerol 3-phosphate in the cytosol. anteisopentadecanoyl-Diacylglycerol kinase (EC 2.7.1.107), encoded by SWOL_RS08095.
- CoA + 2 H+ + 12-methyl-tridecanoyl-ACP <=> fa1coa + ACP in the cytosol. 12-methyl-tridecanoyl-ACP:[acyl-carrier-protein] transferase (EC 2.3.1.0), encoded by SWOL_RS09570.
- fa1coa + 1-isotetradecanoyl-sn-glycerol 3-phosphate => CoA + H+ + 1,2-diisotetradecanoyl-sn-glycerol 3-phosphate in the cytosol. isotetradecanoyl-1-acylglycerol-3-phosphate O-acyltransferase (EC 2.3.1.51), encoded by SWOL_RS06960.
- CTP + 1,2-diisotetradecanoyl-sn-glycerol 3-phosphate <=> PPi + H+ + CDP-1,2-diisotetradecanoylglycerol in the cytosol. isotetradecanoyl-phosphatidate cytidylyltransferase (EC 2.7.7.41), encoded by SWOL_RS04475.
- L-Serine + CDP-1,2-diisotetradecanoylglycerol => CMP + 2 H+ + Diisotetradecanoylphosphatidylserine in the cytosol. isotetradecanoyl-CDPdiacylglycerol-serine O-phosphatidyltransferase (EC 2.7.8.8), encoded by SWOL_RS05235.
- 2 H+ + Diisotetradecanoylphosphatidylserine <=> CO2 + Diisotetradecanoylphosphatidylethanolamine in the cytosol. isotetradecanoyl-phosphatidylserine decarboxylase (EC 4.1.1.65), encoded by SWOL_RS08525.
- Glycerol-3-phosphate + CDP-1,2-diisotetradecanoylglycerol <=> CMP + Diisotetradecanoylphosphatidylglycerophosphate in the cytosol. isotetradecanoyl-CDPdiacylglycerol:sn-glycerol-3-phosphate 3-phosphatidyltransferase (EC 2.7.8.5), encoded by SWOL_RS06480.
- ATP + 1,2-Diisotetradecanoyl-sn-glycerol <=> ADP + 1,2-diisotetradecanoyl-sn-glycerol 3-phosphate in the cytosol. isotetradecanoyl-Diacylglycerol kinase (EC 2.7.1.107), encoded by SWOL_RS08095.
- Glycerol-3-phosphate + fa1coa => CoA + 1-isotetradecanoyl-sn-glycerol 3-phosphate in the cytosol. isotetradecanoyl-glycerol-3-phosphate O-acyltransferase (EC 2.3.1.15), encoded by SWOL_RS06855 and SWOL_RS03895.
- CoA + 2 H+ + 15-methyl-hexa-decanoyl-ACP <=> fa11coa + ACP in the cytosol. 15-methyl-hexa-decanoyl-ACP:[acyl-carrier-protein] transferase (EC 2.3.1.0), encoded by SWOL_RS09570.
- Glycerol-3-phosphate + fa11coa => CoA + 1-isoheptadecanoyl-sn-glycerol 3-phosphate in the cytosol. isoheptadecanoyl-glycerol-3-phosphate O-acyltransferase (EC 2.3.1.15), encoded by SWOL_RS06855 and SWOL_RS03895.
- fa11coa + 1-isoheptadecanoyl-sn-glycerol 3-phosphate => CoA + H+ + 1,2-diisoheptadecanoyl-sn-glycerol 3-phosphate in the cytosol. isoheptadecanoyl-1-acylglycerol-3-phosphate O-acyltransferase (EC 2.3.1.51), encoded by SWOL_RS06960.
- ATP + 1,2-Diisoheptadecanoyl-sn-glycerol <=> ADP + 1,2-diisoheptadecanoyl-sn-glycerol 3-phosphate in the cytosol. isoheptadecanoyl-Diacylglycerol kinase (EC 2.7.1.107), encoded by SWOL_RS08095.
- CTP + 1,2-diisoheptadecanoyl-sn-glycerol 3-phosphate <=> PPi + H+ + CDP-1,2-diisoheptadecanoylglycerol in the cytosol. isoheptadecanoyl-phosphatidate cytidylyltransferase (EC 2.7.7.41), encoded by SWOL_RS04475.
- L-Serine + CDP-1,2-diisoheptadecanoylglycerol => CMP + 2 H+ + Diisoheptadecanoylphosphatidylserine in the cytosol. isoheptadecanoyl-CDPdiacylglycerol-serine O-phosphatidyltransferase (EC 2.7.8.8), encoded by SWOL_RS05235.
- 2 H+ + Diisoheptadecanoylphosphatidylserine <=> CO2 + Diisoheptadecanoylphosphatidylethanolamine in the cytosol. isoheptadecanoyl-phosphatidylserine decarboxylase (EC 4.1.1.65), encoded by SWOL_RS08525.
- Glycerol-3-phosphate + CDP-1,2-diisoheptadecanoylglycerol <=> CMP + Diisoheptadecanoylphosphatidylglycerophosphate in the cytosol. isoheptadecanoyl-CDPdiacylglycerol:sn-glycerol-3-phosphate 3-phosphatidyltransferase (EC 2.7.8.5), encoded by SWOL_RS06480.
- H2O + Diisoheptadecanoylphosphatidylglycerophosphate => Phosphate + H+ + Diisoheptadecanoylphosphatidylglycerol in the cytosol. isoheptadecanoyl-Phosphatidylglycerophosphate phosphohydrolase (EC 3.1.3.27), no gene assigned.
- Isovaleryl-CoA + ACP <=> CoA + H+ + isovaleryl-ACP in the cytosol. 3-methylbutanoyl-CoA:[acyl-carrier-protein] transferase (EC 2.3.1.0), encoded by SWOL_RS09570.
- Malonyl-acyl-carrierprotein- + isovaleryl-ACP => CO2 + ACP + 5-methyl-3-oxo-hexanoyl-ACP in the cytosol. 3-methylbutanoyl-ACP:malonyl-[acyl-carrier-protein] C-acyltransferase (decarboxylating) (EC 2.3.1.0), encoded by SWOL_RS09580 and SWOL_RS09555.
- NADPH + H+ + 5-methyl-3-oxo-hexanoyl-ACP <=> NADP + 5-methyl-3-hydroxy-hexanoyl-ACP in the cytosol. 5-methyl-3-oxo-hexanoyl-ACP:NADP+ oxidoreductase (EC 1.1.1.0), encoded by SWOL_RS09865 and SWOL_RS09565.
- 5-methyl-3-hydroxy-hexanoyl-ACP => H2O + 5-methyl-trans-hex-2-enoyl-ACP in the cytosol. 5-methyl-3-hydroxy-hexanoyl-ACP hydro-lyase (EC 4.2.1.0), no gene assigned.
- NADH + H+ + 5-methyl-trans-hex-2-enoyl-ACP => NAD + 5-methyl-hexanoyl-ACP in the cytosol. 5-methyl-trans-hex-2-enoyl-ACP:NAD+ oxidoreductase (A-specific) (EC 1.3.1.0), no gene assigned.
- Malonyl-acyl-carrierprotein- + 5-methyl-hexanoyl-ACP => CO2 + ACP + 7-methyl-3-oxo-octanoyl-ACP in the cytosol. 5-methyl-hexanoyl-ACP:malonyl-[acyl-carrier-protein] C-acyltransferase (decarboxylating) (EC 2.3.1.0), encoded by SWOL_RS09580 and SWOL_RS09555.
- NADPH + H+ + 7-methyl-3-oxo-octanoyl-ACP <=> NADP + 7-methyl-3-hydroxy-octanoyl-ACP in the cytosol. 7-methyl-3-oxo-octanoyl-ACP:NADP+ oxidoreductase (EC 1.1.1.0), encoded by SWOL_RS09865 and SWOL_RS09565.
- 7-methyl-3-hydroxy-octanoyl-ACP => H2O + 7-methyl-trans-oct-2-enoyl-ACP in the cytosol. 7-methyl-3-hydroxy-octanoyl-ACP hydro-lyase (EC 4.2.1.0), no gene assigned.
- NADH + H+ + 7-methyl-trans-oct-2-enoyl-ACP => NAD + 7-methyl-octanoyl-ACP in the cytosol. 7-methyl-trans-oct-2-enoyl-ACP:NAD+ oxidoreductase (A-specific) (EC 1.3.1.0), no gene assigned.
- Malonyl-acyl-carrierprotein- + 7-methyl-octanoyl-ACP => CO2 + ACP + 9-methyl-3-oxo-decanoyl-ACP in the cytosol. 7-methyl-octanoyl-ACP:malonyl-[acyl-carrier-protein] C-acyltransferase (decarboxylating) (EC 2.3.1.0), encoded by SWOL_RS09580 and SWOL_RS09555.
- NADPH + H+ + 9-methyl-3-oxo-decanoyl-ACP <=> NADP + 9-methyl-3-hydroxy-decanoyl-ACP in the cytosol. 9-methyl-3-oxo-decanoyl-ACP:NADP+ oxidoreductase (EC 1.1.1.0), encoded by SWOL_RS09865 and SWOL_RS09565.
- 9-methyl-3-hydroxy-decanoyl-ACP => H2O + 9-methyl-trans-dec-2-enoyl-ACP in the cytosol. 9-methyl-3-hydroxy-decanoyl-ACP hydro-lyase (EC 4.2.1.0), no gene assigned.
- NADH + H+ + 9-methyl-trans-dec-2-enoyl-ACP => NAD + 9-methyl-decanoyl-ACP in the cytosol. 9-methyl-trans-dec-2-enoyl-ACP:NAD+ oxidoreductase (A-specific) (EC 1.3.1.0), no gene assigned.
- Malonyl-acyl-carrierprotein- + 9-methyl-decanoyl-ACP => CO2 + ACP + 11-methyl-3-oxo-dodecanoyl-ACP in the cytosol. 9-methyl-decanoyl-ACP:malonyl-[acyl-carrier-protein] C-acyltransferase (decarboxylating) (EC 2.3.1.0), encoded by SWOL_RS09580 and SWOL_RS09555.
- NADPH + H+ + 11-methyl-3-oxo-dodecanoyl-ACP <=> NADP + 11-methyl-3-hydroxy-dodecanoyl-ACP in the cytosol. 11-methyl-3-oxo-dodecanoyl-ACP:NADP+ oxidoreductase (EC 1.1.1.0), encoded by SWOL_RS09865 and SWOL_RS09565.
- 11-methyl-3-hydroxy-dodecanoyl-ACP => H2O + 11-methyl-trans-dodec-2-enoyl-ACP in the cytosol. 11-methyl-3-hydroxy-dodecanoyl-ACP hydro-lyase (EC 4.2.1.0), no gene assigned.
- NADH + H+ + 11-methyl-trans-dodec-2-enoyl-ACP => NAD + 11-methyl-dodecanoyl-ACP in the cytosol. 11-methyl-trans-dodec-2-enoyl-ACP:NAD+ oxidoreductase (A-specific) (EC 1.3.1.0), no gene assigned.
- Malonyl-acyl-carrierprotein- + 11-methyl-dodecanoyl-ACP => CO2 + ACP + 13-methyl-3-oxo-tetra-decanoyl-ACP in the cytosol. 11-methyl-dodecanoyl-ACP:malonyl-[acyl-carrier-protein] C-acyltransferase (decarboxylating) (EC 2.3.1.0), encoded by SWOL_RS09580 and SWOL_RS09555.
- NADPH + H+ + 13-methyl-3-oxo-tetra-decanoyl-ACP <=> NADP + 13-methyl-3-hydroxy-tetra-decanoyl-ACP in the cytosol. 13-methyl-3-oxo-tetra-decanoyl-ACP:NADP+ oxidoreductase (EC 1.1.1.0), encoded by SWOL_RS09865 and SWOL_RS09565.
- 13-methyl-3-hydroxy-tetra-decanoyl-ACP => H2O + 13-methyl-trans-tetra-dec-2-enoyl-ACP in the cytosol. 13-methyl-3-hydroxy-tetra-decanoyl-ACP hydro-lyase (EC 4.2.1.0), no gene assigned.
- NADH + H+ + 13-methyl-trans-tetra-dec-2-enoyl-ACP => NAD + 13-methyl-tetra-decanoyl-ACP in the cytosol. 13-methyl-trans-tetra-dec-2-enoyl-ACP:NAD+ oxidoreductase (A-specific) (EC 1.3.1.0), no gene assigned.
- Malonyl-acyl-carrierprotein- + 13-methyl-tetra-decanoyl-ACP => CO2 + ACP + 15-methyl-3-oxo-hexa-decanoyl-ACP in the cytosol. 13-methyl-tetra-decanoyl-ACP:malonyl-[acyl-carrier-protein] C-acyltransferase (decarboxylating) (EC 2.3.1.0), encoded by SWOL_RS09580 and SWOL_RS09555.
- NADPH + H+ + 15-methyl-3-oxo-hexa-decanoyl-ACP <=> NADP + 15-methyl-3-hydroxy-hexa-decanoyl-ACP in the cytosol. 15-methyl-3-oxo-hexa-decanoyl-ACP:NADP+ oxidoreductase (EC 1.1.1.0), encoded by SWOL_RS09865 and SWOL_RS09565.
- 15-methyl-3-hydroxy-hexa-decanoyl-ACP => H2O + 15-methyl-trans-hexa-dec-2-enoyl-ACP in the cytosol. 15-methyl-3-hydroxy-hexa-decanoyl-ACP hydro-lyase (EC 4.2.1.0), no gene assigned.
- NADH + H+ + 15-methyl-trans-hexa-dec-2-enoyl-ACP => NAD + 15-methyl-hexa-decanoyl-ACP in the cytosol. 15-methyl-trans-hexa-dec-2-enoyl-ACP:NAD+ oxidoreductase (A-specific) (EC 1.3.1.0), no gene assigned.
- NADPH + H+ + 4-methyl-3-oxo-pentanoyl-ACP <=> NADP + 4-methyl-3-hydroxy-pentanoyl-ACP in the cytosol. 4-methyl-3-oxo-pentanoyl-ACP:NADP+ oxidoreductase (EC 1.1.1.0), encoded by SWOL_RS09865 and SWOL_RS09565.
- NADPH + H+ + 4-methyl-3-oxo-hexanoyl-ACP <=> NADP + 4-methyl-3-hydroxy-hexanoyl-ACP in the cytosol. 4-methyl-3-oxo-hexanoyl-ACP:NADP+ oxidoreductase (EC 1.1.1.0), encoded by SWOL_RS09865 and SWOL_RS09565.
- 4-methyl-3-hydroxy-hexanoyl-ACP => H2O + 4-methyl-trans-hex-2-enoyl-ACP in the cytosol. 4-methyl-3-hydroxy-hexanoyl-ACP hydro-lyase (EC 4.2.1.0), no gene assigned.
- NADH + H+ + 4-methyl-trans-hex-2-enoyl-ACP => NAD + 4-methyl-hexanoyl-ACP in the cytosol. 4-methyl-trans-hex-2-enoyl-ACP:NAD+ oxidoreductase (A-specific) (EC 1.3.1.0), no gene assigned.
- Malonyl-acyl-carrierprotein- + 4-methyl-hexanoyl-ACP => CO2 + ACP + 6-methyl-3-oxo-octanoyl-ACP in the cytosol. 4-methyl-hexanoyl-ACP:malonyl-[acyl-carrier-protein] C-acyltransferase (decarboxylating) (EC 2.3.1.0), encoded by SWOL_RS09580 and SWOL_RS09555.
- NADPH + H+ + 6-methyl-3-oxo-octanoyl-ACP <=> NADP + 6-methyl-3-hydroxy-octanoyl-ACP in the cytosol. 6-methyl-3-oxo-octanoyl-ACP:NADP+ oxidoreductase (EC 1.1.1.0), encoded by SWOL_RS09865 and SWOL_RS09565.
- 6-methyl-3-hydroxy-octanoyl-ACP => H2O + 6-methyl-trans-oct-2-enoyl-ACP in the cytosol. 6-methyl-3-hydroxy-octanoyl-ACP hydro-lyase (EC 4.2.1.0), no gene assigned.